SRR9205593.asm1 (Gibbons-Lab/2021_microbiome_course_data): Pentose phosphate pathway
Organism: an organism or community that the file does not name
15 reactions and 20 genes.
The model file names no subsystems; reactions are grouped by the subsystem or pathway that their identifiers have in BiGG, VMH, KEGG or MetaCyc, so a group may be only a fragment of its pathway.

- D-Glucose 6-phosphate + NADP+ <=> 6-phospho-D-glucono-1,5-lactone + H+ + NADPH in the cytosol. Glucose 6-phosphate dehydrogenase (EC 1.1.1.363, 1.1.1.49), encoded by k141_101_96.
- 6-phospho-D-glucono-1,5-lactone + H2O => 6-Phospho-D-gluconate + H+ in the cytosol. 6-phosphogluconolactonase (EC 3.1.1.31), encoded by k141_101_96 or k141_101_97 or k141_44_175 or k141_59_65 or k141_85_19.
- 6-Phospho-D-gluconate => 2-Dehydro-3-deoxy-D-gluconate 6-phosphate + H2O in the cytosol. 6-phosphogluconate dehydratase (EC 4.2.1.12), encoded by k141_47_66.
- 2-Dehydro-3-deoxy-D-gluconate 6-phosphate => Glyceraldehyde 3-phosphate + Pyruvate in the cytosol. 2-dehydro-3-deoxy-phosphogluconate aldolase (EC 4.1.2.14, 4.1.2.55), encoded by k141_32_88.
- Glyceraldehyde 3-phosphate + Sedoheptulose 7-phosphate <=> D-Erythrose 4-phosphate + D-Fructose 6-phosphate in the cytosol. Transaldolase (EC 2.2.1.2), encoded by k141_100_135.
- Sedoheptulose 1,7-bisphosphate <=> Dihydroxyacetone phosphate + D-Erythrose 4-phosphate in the cytosol. Sedoheptulose 1,7-bisphosphate D-glyceraldehyde-3-phosphate-lyase (EC 4.1.2.13), encoded by k141_33_27.
- D-Erythrose 4-phosphate + D-Xylulose 5-phosphate <=> D-Fructose 6-phosphate + Glyceraldehyde 3-phosphate in the cytosol. Transketolase (EC 2.2.1.1), encoded by k141_56_12 or k141_90_100 or k141_90_99 or (k141_90_100 and k141_90_99).
- Alpha-D-Ribose 5-phosphate + D-Xylulose 5-phosphate <=> Glyceraldehyde 3-phosphate + Sedoheptulose 7-phosphate in the cytosol. Transketolase (EC 2.2.1.1), encoded by k141_56_12 or k141_90_100 or k141_90_99 or (k141_90_100 and k141_90_99).
- ATP + Sedoheptulose 7-phosphate => ADP + H+ + Sedoheptulose 1,7-bisphosphate in the cytosol. Phosphofructokinase (s7p) (EC 2.7.1.11), encoded by k141_47_83 or k141_90_131.
- H2O + Sedoheptulose 1,7-bisphosphate => Phosphate + Sedoheptulose 7-phosphate in the cytosol. Sedoheptulose-bisphosphatase (EC 3.1.3.11, 3.1.3.37), encoded by k141_101_87.
- 6-Phospho-D-gluconate + NADP+ => CO2 + NADPH + D-Ribulose 5-phosphate in the cytosol. Phosphogluconate dehydrogenase (EC 1.1.1.351, 1.1.1.44), encoded by k141_101_95.
- D-Ribulose 5-phosphate <=> D-Xylulose 5-phosphate in the cytosol. Ribulose 5-phosphate 3-epimerase (EC 5.1.3.1), encoded by k141_36_142.
- Alpha-D-Ribose 5-phosphate <=> D-Ribulose 5-phosphate in the cytosol. Ribose-5-phosphate isomerase (EC 5.3.1.6), encoded by k141_47_123 or k141_56_11.
- D-Glucose 6-phosphate <=> Beta D glucose 6 phosphate in the cytosol. Glucose 6 phosphate isomerase (EC 5.1.3.15, 5.3.1.9), encoded by k141_47_1.
- Beta D glucose 6 phosphate + NADP+ => 6-phospho-D-glucono-1,5-lactone + H+ + NADPH in the cytosol. Beta-D-Glucose-6-phosphate NADP+ 1-oxoreductase (EC 1.1.1.363, 1.1.1.49), encoded by k141_101_96.

Genes: k141_32_88, k141_47_66, k141_33_27, k141_101_96, k141_47_1, k141_101_95, k141_47_83, k141_90_131, k141_101_97, k141_44_175, k141_59_65, k141_85_19, k141_36_142, k141_47_123, k141_56_11, k141_101_87, k141_100_135, k141_56_12, k141_90_100, k141_90_99